Cardiolipin Biosynthesis CL(18:2(9Z,12Z)/16:1(9Z)/18:2(9Z,11Z)/20:4(5Z,8Z,11Z,14Z)) (SMP0656994)

Organism: Rattus norvegicus
Category: Metabolite Pathway / Metabolic

Description
Cardiolipin (CL) is an important component of the inner mitochondrial membrane where it constitutes about 20% of the total lipid composition. It is essential for the optimal function of numerous enzymes that are involved in mitochondrial energy metabolism (Wikipedia). Cardiolipin biosynthesis occurs mainly in the mitochondria, but there also exists an alternative synthesis route for CDP-diacylglycerol that takes place in the endoplasmic reticulum. This second route may supplement this pathway. All membrane-localized enzymes are coloured dark green in the image. First, dihydroxyacetone phosphate (or glycerone phosphate) from glycolysis is used by the cytosolic enzyme glycerol-3-phosphate dehydrogenase [NAD(+)] to synthesize sn-glycerol 3-phosphate. Second, the mitochondrial outer membrane enzyme glycerol-3-phosphate acyltransferase esterifies an acyl-group to the sn-1 position of sn-glycerol 3-phosphate to form 1-acyl-sn-glycerol 3-phosphate (lysophosphatidic acid or LPA). Third, the enzyme 1-acyl-sn-glycerol-3-phosphate acyltransferase converts LPA into phosphatidic acid (PA or 1,2-diacyl-sn-glycerol 3-phosphate) by esterifying an acyl-group to the sn-2 position of the glycerol backbone. PA is then transferred to the inner mitochondrial membrane to continue cardiolipin synthesis. Fourth, magnesium-dependent phosphatidate cytidylyltransferase catalyzes the conversion of PA into CDP-diacylglycerol. Fifth, CDP-diacylglycerol--glycerol-3-phosphate 3-phosphatidyltransferase synthesizes phosphatidylglycerophosphate (PGP). Sixth, phosphatidylglycerophosphatase and protein-tyrosine phosphatase dephosphorylates PGP to form phosphatidylglycerol (PG). Last, cardiolipin synthase catalyzes the synthesis of cardiolipin by transferring a phosphatidyl group from a second CDP-diacylglycerol to PG. It requires a divalent metal cation cofactor.

References
PMID 15057822, PMID 22673903, PMID 15489334, PMID 15632090